Alanine, aspartate and glutamate metabolism in an organism or community that the file does not name
Subsystem of S33_minglc_871_04-11-2021 (andreas-wagner-uzh/community-assembly-2022), a genome-scale metabolic model of an organism or community that the file does not name. It holds 6 reactions.
The model file names no subsystems; reactions are grouped by the subsystem or pathway that their identifiers have in BiGG, VMH, KEGG or MetaCyc, so a group may be only a fragment of its pathway.

1. N-Acetyl-L-aspartate amidohydrolase (R00488)
   H2O + N-Acetyl-L-aspartate → Acetate + L-Aspartate  (cytosol)

2. L-Aspartate 4-carboxy-lyase (R00397)
   L-Aspartate → CO2 + L-Alanine  (cytosol)

3. L-Aspartate ammonia-lyase (R00490)
   L-Aspartate → NH3 + fum  (cytosol)

4. L-Alanine:NAD+ oxidoreductase (deaminating) (R00396)
   NADH + NH3 + Pyruvate + H+ → H2O + NAD + L-Alanine  (cytosol)

5. L-glutamate:NAD+ oxidoreductase (transaminating) (R00093)
   NADH + 2-Oxoglutarate + L-Glutamine + H+ → NAD + 2 L-Glutamate  (cytosol)

6. L-Glutamate:NADP+ oxidoreductase (deaminating) (R00248)
   H2O + NADP + L-Glutamate ⇌ NADPH + NH3 + 2-Oxoglutarate + H+  (cytosol)